EMBL GEMs Pseudomonas mendocina ymp: Cysteine Metabolism
Organism: Pseudomonas mendocina ymp
12 reactions and 18 genes.
The model file names no subsystems; reactions are grouped by the subsystem or pathway that their identifiers have in BiGG, VMH, KEGG or MetaCyc, so a group may be only a fragment of its pathway.

1. Alanyl aminopeptidase (cys-gly), EC 3.4.13.18
   Cys-Gly + H2O → L-Cysteine + Glycine  (cytosol)
   Genes: WP_012019105.1 or WP_012019508.1 or WP_041772958.1

2. Cysteine Desulfhydrase, EC 4.4.1.8
   L-Cysteine + H2O → Hydrogen sulfide + Ammonium + Pyruvate  (cytosol)
   Genes: WP_012018450.1 or WP_012018938.1

3. Cysteine synthase, EC 2.5.1.65
   O-Acetyl-L-serine + Hydrogen sulfide → Acetate + L-Cysteine + H+  (cytosol)
   Genes: WP_003244618.1 or WP_012018246.1

4. Cysteine desulfurase
   L-Cysteine → L-Alanine + Sulfur  (cytosol)
   Genes: WP_012019508.1

5. Sulfate adenyltransferase, EC 2.7.7.4
   ATP + GTP + H2O + Sulfate → Adenosine 5'-phosphosulfate + GDP + Phosphate + Diphosphate  (cytosol)
   Genes: WP_004373450.1

6. Adenylyl-sulfate kinase, EC 2.7.1.25
   Adenosine 5'-phosphosulfate + ATP → ADP + H+ + 3'-Phosphoadenylyl sulfate  (cytosol)
   Genes: WP_011920770.1 or WP_012018337.1

7. Phosphoadenylyl-sulfate reductase (thioredoxin), EC 1.8.4.8
   3'-Phosphoadenylyl sulfate + Reduced thioredoxin → 2 H+ + Adenosine 3',5'-bisphosphate + Sulfite + Oxidized thioredoxin  (cytosol)
   Genes: WP_003239846.1 or WP_004373332.1 or (WP_003239846.1 and WP_003243984.1) or (WP_003239846.1 and WP_004373332.1)

8. 3',5'-bisphosphate nucleotidase, EC 3.1.3.7
   H2O + Adenosine 3',5'-bisphosphate → AMP + Phosphate  (cytosol)
   Genes: WP_011920648.1

9. Phosphoadenylyl-sulfate reductase (glutaredoxin), EC 1.8.4.8
   Glutaredoxin (reduced) + 3'-Phosphoadenylyl sulfate → Glutaredoxin (oxidized) + 2 H+ + Adenosine 3',5'-bisphosphate + Sulfite  (cytosol)
   Genes: WP_003246056.1 or (WP_003239846.1 and WP_003246056.1) or (WP_003239846.1 and WP_004373986.1)

10. Serine O-acetyltransferase, EC 2.3.1.30
   Acetyl-CoA + L-Serine ⇌ O-Acetyl-L-serine + Coenzyme A  (cytosol)
   Genes: WP_012019509.1

11. O-acetyl-L-serine sulfhydrylase, EC 2.5.1.47
   O-Acetyl-L-serine + Thiosulfate → Acetate + S-Sulfo-L-cysteine  (cytosol)
   Genes: WP_003243195.1

12. S-sulfo-L-cysteine sulfite lyase
   2 Reduced glutathione + S-Sulfo-L-cysteine → L-Cysteine + Oxidized glutathione + H+ + Sulfite  (cytosol)